One subsystem of AGORA2 Streptococcus agalactiae GB00653, a genome-scale metabolic model of Streptococcus agalactiae GB00653, version 2.01: 18 reactions and 31 genes.

- N,N-diacetylchitobiose + Water <=> 2 N-acetyl-D-glucosamine in the cytosol. Hexosaminidase (EC 3.2.1.52), encoded by SAG0336_RS117220.
- N-acetyl-D-glucosamine + ATP => N-acetyl-D-glucosamine 6-phosphate(2-) + ADP + proton in the cytosol. N-Acetylglucosamine Kinase (EC 2.7.1.59), no gene assigned.
- N-acetyl-D-glucosamine 6-phosphate(2-) <=> N-Acetyl-D-glucosamine 1-phosphate in the cytosol. Phosphoacetylglucosamine Mutase (EC 5.4.2.3), encoded by SAG0336_RS112650 or WP_000077187.1_A or SAG0336_RS119070 or WP_000300549.1_B or SAG0336_RS116920 or WP_000077187.1_B or SAG0336_RS118485 or WP_000300549.1_A.
- N-Acetyl-D-glucosamine 1-phosphate + proton + UTP => Diphosphate + UDP-N-acetyl-alpha-D-glucosamine(2-) in the cytosol. UDP-N-Acetylglucosamine Diphosphorylase (EC 2.7.7.23), encoded by 1154927.3.580_5_4.peg.
- UDP-N-acetyl-alpha-D-glucosamine(2-) <=> UDP-N-acetyl-D-mannosamine in the cytosol. UDP-N-acetylglucosamine 2-epimerase (EC 5.1.3.14), encoded by SAG0336_RS112540 or WP_000717643.1.
- UDP-N-acetyl-D-mannosamine + Undecaprenyl diphospho N-acetyl-glucosamine <=> N-Acetyl-beta-D-mannosaminyl-1,4-N-acetyl-D- glucosaminyldiphosphoundecaprenol + proton + UDP in the cytosol. beta-1,4-N-acetylmannosaminyltransferase (EC 2.4.1.187), no gene assigned.
- Water + UDP-N-acetyl-alpha-D-glucosamine(2-) <=> N-acetyl-D-mannosamine + proton + UDP in the cytosol. UDP-N-acetyl-D-glucosamine 2-epimerase (Hydrolysis) (EC 3.2.1.183, 5.1.3.14, 5.1.3.7), encoded by SAG0336_RS112540 or WP_000717643.1.
- N-acetyl-D-mannosamine + Water + Phosphoenolpyruvate => N-acetylneuraminate + hydrogenphosphate in the cytosol. N-acetylneuraminate synthase (EC 2.5.1.56, 4.1.3.19), encoded by WP_000262522.1 or SAG0336_RS112545.
- N-acetylneuraminate => N-acetyl-D-mannosamine + Pyruvate in the cytosol. N-Acetylneuraminate lyase (EC 4.1.3.3), encoded by (SAG0336_RS119770 or WP_000654092.1) or (WP_000654092.1 or SAG0336_RS119770).
- N-acetyl-D-mannosamine + ATP => N-acetyl-D-mannosamine 6-phosphate(2-) + ADP + proton in the cytosol. N-Acetyl-D-Mannosamine Kinase (EC 2.7.1.60), encoded by SAG0336_RS119765.
- N-acetyl-D-mannosamine 6-phosphate(2-) <=> N-acetyl-D-glucosamine 6-phosphate(2-) in the cytosol. N-acetylmannosamine 6-phosphate epimerase (EC 5.1.3.9), encoded by QOR44_RS00335 or SAG0336_RS119800.
- N-acetyl-D-glucosamine 6-phosphate(2-) + Water => Acetate + D-Glucosamine 6-phosphate in the cytosol. N-Acetylglucosamine-6-Phosphate Deacetylase (EC 3.5.1.25), encoded by SAG0336_RS112740 or nagA.
- D-Glucosamine 6-phosphate + Water => D-Fructose 6-phosphate + Ammonium in the cytosol. Glucosamine-6-Phosphate Deaminase (EC 3.5.99.6), encoded by SAG0336_RS118355 or WP_001263956.1.
- D-Fructose 6-phosphate + L-glutamine => D-Glucosamine 6-phosphate + L-glutamate in the cytosol. Glutamine-Fructose-6-Phosphate Transaminase (EC 2.6.1.16), encoded by 1154927.3.904.peg.
- N-acetylneuraminate + CTP => CMP-N-acetyl-beta-neuraminate(2-) + Diphosphate in the cytosol. CMP Sialic Acid Synthase (EC 2.7.7.43), encoded by SAG0336_RS112530.
- UDP-N-acetyl-alpha-D-glucosamine(2-) <=> UDP-N-acetyl-D-galactosamine(2-) in the cytosol. UDP-N-Acetylglucosamine 4-Epimerase (EC 5.1.3.7), encoded by SAG0336_RS113080 or SAG0336_RS116030.
- Phosphoenolpyruvate + UDP-N-acetyl-alpha-D-glucosamine(2-) <=> hydrogenphosphate + UDP-N-acetyl-3-O-(1-carboxyvinyl)-D-glucosamine in the cytosol. UDP-N-acetylglucosamine 1-carboxyvinyltransferase (EC 2.5.1.7), encoded by SAG0336_RS118045 or SAG0336_RS118155 or WP_001226242.1 or murA.
- UDP-glucosamine <=> UDP-galactosamine in the cytosol. UDPglucosamine 4-epimerase, encoded by SAG0336_RS113080 or SAG0336_RS116030.

Subsystem: Aminosugar metabolism